84112.3 (emmamglass/Bacterial_Pathogens_GENRE_Database): Limonene and pinene degradation
Organism: Eggerthella lenta
8 reactions and 8 genes.
The model file names no subsystems; reactions are grouped by the subsystem or pathway that their identifiers have in BiGG, VMH, KEGG or MetaCyc, so a group may be only a fragment of its pathway.
Gene identifiers with a prefix, such as aoi:AORI_2198, appear to be sequence matches in KEGG and can belong to other species.

1. cis-2-Methyl-5-isopropylhexa-2,5-dienoyl-CoA hydro-lyase, EC 4.2.1.17
   cis-2-Methyl-5-isopropylhexa-2,5-dienoyl-CoA + H2O ⇌ 3-Hydroxy-2,6-dimethyl-5-methylene-heptanoyl-CoA  (cytosol)
   Genes: aoi:AORI_2198

2. trans-2-Methyl-5-isopropylhexa-2,5-dienoyl-CoA hydro-lyase, EC 4.2.1.17
   trans-2-Methyl-5-isopropylhexa-2,5-dienoyl-CoA + H2O ⇌ 3-Hydroxy-2,6-dimethyl-5-methylene-heptanoyl-CoA  (cytosol)
   Genes: aoi:AORI_2198

3. 4-isopropenyl-7-methyloxepan-2-one lactonohydrolase, EC 3.1.1.83
   (4S,7R)-4-Isopropenyl-7-methyl-2-oxo-oxepanone + H2O → (3S)-6-Hydroxy-3-isopropenyl-heptanoate + H+  (cytosol)
   Genes: bcai:K788_0005715 or lmoi:VV02_08280 or kphy:AOZ06_24390 or lmoi:VV02_16325

4. Monoterpene Epsilon-Lactone Hydrolase, EC 3.1.1.83
   (3S,6S)-6-Isopropenyl-3-methyl-2-oxo-oxepanone → (5S)-6-Hydroxy-5-isopropenyl-2-methylhexanoate  (cytosol)
   Genes: bcai:K788_0005715 or lmoi:VV02_08280 or kphy:AOZ06_24390 or lmoi:VV02_16325

5. Monoterpene Epsilon-Lactone Hydrolase, EC 3.1.1.83
   (4R,7R)-4-Isopropenyl-7-methyl-2-oxo-oxepanone → (3R)-6-Hydroxy-3-isopropenyl-heptanoate  (cytosol)
   Genes: bcai:K788_0005715 or lmoi:VV02_08280 or kphy:AOZ06_24390 or lmoi:VV02_16325

6. Isopropenylmethyloxepan-2-One Lactonohydrolase, EC 3.1.1.83
   (3S,6R)-6-Isopropenyl-3-methyl-2-oxo-oxepanone → (5R)-6-Hydroxy-5-isopropenyl-2-methylhexanoate  (cytosol)
   Genes: bcai:K788_0005715 or lmoi:VV02_08280 or kphy:AOZ06_24390 or lmoi:VV02_16325

7. Perillyl-alcohol:NAD+ oxidoreductase, EC 1.1.1.144
   Perillyl alcohol + NAD ⇌ Perillaldehyde + NADH + H+  (cytosol)
   Genes: ag:AAC25032

8. Aldehyde:NAD+ oxidoreductase, EC 1.2.1.3
   Perillaldehyde + H2O + NAD ⇌ Perillic acid + NADH + 2 H+  (cytosol)
   Genes: ele:Elen_2479 or ele:Elen_1838

Genes: aoi:AORI_2198, bcai:K788_0005715, lmoi:VV02_08280, kphy:AOZ06_24390, lmoi:VV02_16325, ele:Elen_2479, ele:Elen_1838, ag:AAC25032